Transport, Endoplasmic Reticular in an organism or community that the file does not name
Subsystem of BC07LN_62 (blhansen/GEM_method_review), a genome-scale metabolic model of an organism or community that the file does not name. It holds 22 reactions and 2 genes.
The model file names no subsystems; reactions are grouped by the subsystem or pathway that their identifiers have in BiGG, VMH, KEGG or MetaCyc, so a group may be only a fragment of its pathway.

1. cholesterol precursor intracellular transport (7DHCHSTEROLtr)
   cholesta-5,7-dien-3beta-ol [endoplasmic reticulum] <=> cholesta-5,7-dien-3beta-ol [cytoplasm]

2. AMP/ATP transporter, endoplasmic reticulum (ATP2ter)
   AMP(2-) [endoplasmic reticulum] + ATP(4-) [cytoplasm] <=> AMP(2-) [cytoplasm] + ATP(4-) [endoplasmic reticulum]

3. ceramide transport protein (CERT1rt)
   N-acylsphingosine [cytoplasm] <=> N-acylsphingosine [endoplasmic reticulum]
   Genes: HGNC:2205

4. ceramide transport protein (CERT2rt)
   D-glucosyl-N-acylsphingosine [cytoplasm] <=> D-glucosyl-N-acylsphingosine [endoplasmic reticulum]
   Genes: HGNC:2205

5. choline intracellular transport (CHOLtr)
   choline [endoplasmic reticulum] <=> choline [cytoplasm]

6. CO2 endoplasmic reticular transport via diffusion (CO2ter)
   CO2 [cytoplasm] <=> CO2 [endoplasmic reticulum]

7. COA transporter, endoplasmic reticulum (COAtr)
   coenzyme A(4-) [cytoplasm] <=> coenzyme A(4-) [endoplasmic reticulum]

8. FADH2 transporter, endoplasmic reticulum (FADH2tru)
   FADH2(2-) [cytoplasm] => FADH2(2-) [endoplasmic reticulum]

9. FAD transporter, endoplasmic reticulum (FADtru)
   FAD [endoplasmic reticulum] => FAD [cytoplasm]

10. FOR transporter, endoplasmic reticulum (FORtr)
   formate [cytoplasm] <=> formate [endoplasmic reticulum]

11. H2O endoplasmic reticulum transport (H2Oter)
   H2O [cytoplasm] <=> H2O [endoplasmic reticulum]

12. H transporter, endoplasmic reticulum (Htr)
   H+ [cytoplasm] <=> H+ [endoplasmic reticulum]

13. NADPH transporter, endoplasmic reticulum (NADPHtru)
   NADPH(4-) [cytoplasm] => NADPH(4-) [endoplasmic reticulum]

14. NADP transporter, endoplasmic reticulum (NADPtru)
   NADP(3-) [endoplasmic reticulum] => NADP(3-) [cytoplasm]

15. O2  transport, endoplasmic reticulum (O2ter)
   dioxygen [cytoplasm] <=> dioxygen [endoplasmic reticulum]

16. phosphatidate scramblase (PA_HSter)
   phosphatidate(2-) [cytoplasm] <=> phosphatidate(2-) [endoplasmic reticulum]

17. phosphatidylethanolamine scramblase (PE_HSter)
   phosphatidylethanolamine [cytoplasm] <=> phosphatidylethanolamine [endoplasmic reticulum]

18. phosphate transport, endoplasmic reticulum (PIter)
   phosphate [endoplasmic reticulum] <=> phosphate [cytoplasm]
   Genes: HGNC:4061

19. Diphosphate transporter, endoplasmic reticulum (PPItr)
   diphosphate(3-) [cytoplasm] <=> diphosphate(3-) [endoplasmic reticulum]

20. UDP-Glc endoplasmic reticulum transport via CMP antiport (UDPGLCter)
   UDP-D-glucose(2-) [cytoplasm] + UMP(2-) [endoplasmic reticulum] <=> UDP-D-glucose(2-) [endoplasmic reticulum] + UMP(2-) [cytoplasm]

21. transport of cholesterol into the cytosol (CHSTEROLtrc)
   cholesterol [endoplasmic reticulum] <=> cholesterol [cytoplasm]

22. transport of Farnesyl diphosphate into the endoplasmic reticulum (FRDPtcr)
   2-trans,6-trans-farnesyl diphosphate(3-) [cytoplasm] <=> 2-trans,6-trans-farnesyl diphosphate(3-) [endoplasmic reticulum]

Genes: HGNC:2205, HGNC:4061